Redox Metabolism in an organism or community that the file does not name
Subsystem of SRR9206458.asm1 (Gibbons-Lab/2021_microbiome_course_data), a genome-scale metabolic model of an organism or community that the file does not name. It holds 4 reactions and 4 genes.
The model file names no subsystems; reactions are grouped by the subsystem or pathway that their identifiers have in BiGG, VMH, KEGG or MetaCyc, so a group may be only a fragment of its pathway.

1. CYTBD2
   2 H+ [cytosol] + Menaquinol 8 [cytosol] + 0.5 O2 [cytosol] => H2O [cytosol] + 2 H+ [extracellular space] + Menaquinone 8 [cytosol]
   Genes: k141_25_112 and k141_34_70

2. Nitronate Monooxygenase
   Ethanolamine + Reduced FMN + O2 => Acetaldehyde + FMN C17H19N4O9P + Nitrite + 6 H+  (cytosol)
   Genes: k141_20_20

3. CMCBTFL
   Carboxymycobactin T (R=8 carbon, final carbon is carboxyl group) [cytosol] + Iron (Fe3+) [extracellular space] => Iron(III) chelated carboxymycobactin T (R=8 carbon, final carbon is carboxyl group) [cytosol]
   Genes: k141_30_72

4. CMCBTFU
   Iron(III) chelated carboxymycobactin T (R=8 carbon, final carbon is carboxyl group) => Carboxymycobactin T (R=8 carbon, final carbon is carboxyl group) + Iron (Fe3+) + H+  (cytosol)
   Genes: k141_30_72